Ubiquinone and other terpenoid-quinone biosynthesis in Pseudomonas putida KT2440
Subsystem of RA6 (SystemsBioinformatics/pub-data), a genome-scale metabolic model of Pseudomonas putida KT2440. It holds 17 reactions and 22 genes.

1. L-tyrosine:2-oxoglutarate aminotransferase, EC 2.6.1.1, 2.6.1.5, 2.6.1.9, 2.6.1.57
   2-Oxoglutarate + L-Tyrosine <=> L-Glutamate + 3-(4-Hydroxyphenyl)pyruvate  (system)
   Genes: PP_4692 or PP_3786 or PP_1972 or PP_3590 or PP_0967

2. 4-Hydroxyphenylpyruvate:oxygen oxidoreductase (hydroxylating,decarboxylating), EC 1.13.11.27
   Oxygen + 3-(4-Hydroxyphenyl)pyruvate <=> CO2 + Homogentisate  (system)
   Genes: PP_2554 or PP_3433

3. 4-Hydroxybenzoyl-CoA hydrolase, EC 3.1.2.23
   H2O + 4-Hydroxybenzoyl-CoA <=> CoA + 4-Hydroxybenzoate  (system)
   Genes: PP_1218

4. chorismate pyruvate-lyase (4-hydroxybenzoate-forming), EC 4.1.3.40
   Pyruvate + 4-Hydroxybenzoate <=> Chorismate  (system)
   Genes: PP_5317 or PP_3784

5. all-trans-octaprenyl-diphosphate:4-hydroxybenzoate 3-octaprenyltransferase, EC 2.5.1.39
   4-Hydroxybenzoate + all-trans-Octaprenyl diphosphate <=> Diphosphate + 3-Octaprenyl-4-hydroxybenzoate  (system)
   Genes: PP_5318

6. 3-octaprenyl-4-hydroxybenzoate carboxy-lyase, EC 4.1.1.98
   3-Octaprenyl-4-hydroxybenzoate <=> CO2 + 2-Octaprenylphenol  (system)
   Genes: PP_5213 or PP_0548

7. rxn03394, EC 1.14.13.-
   NADPH + Oxygen + H+ + 2-Octaprenylphenol <=> H2O + NADP+ + 2-Octaprenyl-6-hydroxyphenol  (system)
   Genes: PP_5197

8. S-adenosyl-L-methionine:3-(all-trans-octaprenyl)benzene-1,2-diol 2-O-methyltransferase, EC 2.1.1.222
   S-Adenosyl-L-methionine + 2-Octaprenyl-6-hydroxyphenol <=> S-Adenosyl-L-homocysteine + 2-Octaprenyl-6-methoxyphenol  (system)
   Genes: PP_1765

9. R04990, EC 2.1.1.201
   S-Adenosyl-L-methionine + 2-Octaprenyl-6-methoxy-1,4-benzoquinone <=> S-Adenosyl-L-homocysteine + 2-Octaprenyl-3-methyl-6-methoxy-1,4-benzoquinone  (system)
   Genes: PP_5011 or PP_1987

10. S-adenosyl-L-methione:demethylmenaquinone methyltransferase, EC 2.1.1.163
   S-Adenosyl-L-methionine + 2-Demethylmenaquinone <=> S-Adenosyl-L-homocysteine + Menaquinone  (system)
   Genes: PP_5011 or PP_1987

11. 3-demethylubiquinone-9 3-o-methyltransferase, EC 2.1.1.64
   S-Adenosyl-L-methionine + 2-Octaprenyl-3-methyl-5-hydroxy-6-methoxy-1,4-benzoquinone <=> S-Adenosyl-L-homocysteine + Ubiquinone-8  (system)
   Genes: PP_1765

12. rxn04674, EC 2.1.1.163
   S-Adenosyl-L-methionine + 2-Phytyl-1,4-naphthoquinone <=> S-Adenosyl-L-homocysteine + Phylloquinone  (system)
   Genes: PP_5011 or PP_1987

13. NADH:phylloquinone oxidoreductase, EC 1.6.5.2
   NADH + H+ + Phylloquinone <=> NAD+ + Phylloquinol  (system)
   Genes: PP_3720 or PP_2789 or PP_1644

14. NADH:menaquinone oxidoreductase, EC 1.6.5.2
   NADH + H+ + Menaquinone <=> NAD+ + Menaquinol  (system)
   Genes: PP_3720 or PP_2789 or PP_1644

15. 2-Octaprenyl-3-methyl-6-methoxy-1,4-benzoquinone ,NADPH2:oxygen oxidoreductase, EC 1.14.13.-
   NADPH + Oxygen + H+ + 2-Octaprenyl-3-methyl-6-methoxy-1,4-benzoquinone <=> H2O + NADP+ + 2-Octaprenyl-3-methyl-5-hydroxy-6-methoxy-1,4-benzoquinone  (system)
   Genes: PP_5197

16. rxn03396, EC 1.14.13.-
   NADPH + Oxygen + 2-Octaprenyl-6-methoxyphenol <=> H2O + NADP+ + 2-Octaprenyl-6-methoxy-1,4-benzoquinone  (system)
   Genes: PP_5199

17. rxn03392, EC 1.14.13.-
   NADPH + Oxygen + H+ + 2-Hexaprenyl-3-methyl-6-methoxy-1,4-benzoquinone <=> H2O + NADP+ + 2-Hexaprenyl-3-methyl-5-hydroxy-6-methoxy-1,4-benzoquinone  (system)
   Genes: PP_0427

Genes: PP_4692, PP_3786, PP_1972, PP_3590, PP_0967, PP_1218, PP_5317, PP_3784, PP_2554, PP_3433, PP_3720, PP_2789, PP_1644, PP_0427, PP_5213, PP_0548, PP_5197, PP_1765, PP_5199, PP_5011, PP_1987, PP_5318